glycerophosphodiester degradation in an organism or community that the file does not name
Subsystem of filtered-Reactions.tbl (DriesClose/Validation-PaRMMoSaHN), a genome-scale metabolic model of an organism or community that the file does not name. It holds 5 reactions and 1 gene.

1. sn-Glycero-3-phosphocholine glycerophosphohydrolase, EC 3.1.4.46
   H2O + Glycerophosphocholine → H+ + Glycerol-3-phosphate + Choline  (cytosol)
   Genes: KMAKEL_04495

2. 1-(sn-glycero-3-phospho)-1D-myo-inositol glycerophosphohydrolase, EC 3.1.4.46
   H2O + sn-glycero-3-Phospho-1-inositol → H+ + Glycerol-3-phosphate + L-Inositol  (cytosol)
   Genes: KMAKEL_04495

3. sn-Glycero-3-phosphoethanolamine glycerophosphohydrolase, EC 3.1.4.46
   H2O + Glycerophosphoethanolamine → H+ + Glycerol-3-phosphate + Aminoethanol  (cytosol)
   Genes: KMAKEL_04495

4. Glycerophosphodiester phosphodiesterase (Glycerophosphoserine), EC 3.1.4.46
   H2O + Glycerophosphoserine → H+ + L-Serine + Glycerol-3-phosphate  (cytosol)
   Genes: KMAKEL_04495

5. Glycerophosphodiester phosphodiesterase (Glycerophosphoglycerol), EC 3.1.4.46
   H2O + Glycerophosphoglycerol → H+ + Glycerol-3-phosphate + Glycerol  (cytosol)
   Genes: KMAKEL_04495